Path2Models BMID000000140402: Peptidoglycan biosynthesis
Organism: Clostridium sticklandii (strain ATCC 12662 / DSM 519 / JCM 1433 / NCIB 10654)
15 reactions and 21 genes.
The model assigns no subsystems; reactions are grouped by the KEGG pathway of their KEGG reaction, so a group may be only a fragment of its pathway. Arrows are two-way because the pipeline did not curate directions.

reaction | equation | compartment | EC | gene rule | PMID
UDP-N-acetylmuramoyl-L-alanyl-D-glutamyl-meso-2,6-diaminoheptanedioate:D-alanyl-D-alanine ligase(ADP-forming) | H(+) + UDP-N-acetylmuramoyl-L-alanyl-D-glutamyl-6-carboxy-L-lysyl-D-alanyl-D-alanine + ADP + phosphate ⇌ UDP-N-acetylmuramoyl-L-alanyl-D-gamma-glutamyl-meso-2,6-diaminoheptanedioate(4-) + ATP + D-alanyl-D-alanine | intracellular | 6.3.2.10, 6.3.2.15 | CLOST_1899 or MetaCyc_GJE9_1958_MONOMER | -
D-alanine:D-alanine ligase (ADP-forming) | H(+) + D-alanyl-D-alanine + ADP + phosphate ⇌ 2 D-alanine zwitterion + ATP | intracellular | 6.3.2.4 | CLOST_0933 or MetaCyc_GJE9_977_MONOMER or MetaCyc_GJE9_976_MONOMER | -
UDP-N-acetylmuramoyl-L-alanyl-D-glutamyl-L-lysine:alanyl-D-alanine ligase (ADP-forming) | H(+) + ADP + UDP-N-acetyl-alpha-D-muramoyl-L-alanyl-gamma-D-glutamyl-L-lysyl-D-alanyl-D-alanine + phosphate ⇌ ATP + D-alanyl-D-alanine + UDP-N-acetylmuramoyl-L-alanyl-D-gamma-glutamyl-L-lysine(3-) | intracellular | 6.3.2.10 | CLOST_1899 | -
UDP-N-acetylmuramoyl-L-alanyl-D-glutamate:L-lysine gamma-ligase (ADP-forming) | H(+) + ADP + UDP-N-acetylmuramoyl-L-alanyl-D-gamma-glutamyl-L-lysine(3-) + phosphate ⇌ ATP + L-lysinium(1+) + UDP-N-acetylmuramoyl-L-alanyl-D-glutamate(4-) | intracellular | 6.3.2.7 | MetaCyc_GJE9_1958_MONOMER | -
UDP-N-acetylmuramoyl-L-alanyl-D-glutamate:(L)-meso-2,6-diaminoheptanedioate gamma-ligase (ADP-forming) | H(+) + UDP-N-acetylmuramoyl-L-alanyl-D-gamma-glutamyl-meso-2,6-diaminoheptanedioate(4-) + ADP + phosphate ⇌ ATP + meso-2,6-diaminopimelic acid dizwitterion + UDP-N-acetylmuramoyl-L-alanyl-D-glutamate(4-) | intracellular | 6.3.2.13 | CLOST_1592 or MetaCyc_GJE9_1644_MONOMER | -
UDP-N-acetylmuramoyl-L-alanine:D-glutamate ligase(ADP-forming) | H(+) + ADP + phosphate + UDP-N-acetylmuramoyl-L-alanyl-D-glutamate(4-) ⇌ UDP-N-acetylmuramoyl-L-alaninate(3-) + ATP + D-glutamate | intracellular | 6.3.2.9 | CLOST_1897 or MetaCyc_GJE9_1956_MONOMER | -
UDP-N-acetylmuramate:L-alanine ligase (ADP-forming) | H(+) + UDP-N-acetylmuramoyl-L-alaninate(3-) + ADP + phosphate ⇌ ATP + L-alanine zwitterion + UDP-N-acetyl-alpha-D-muramate | intracellular | 6.3.2.8 | CLOST_0469 or MetaCyc_GJE9_482_MONOMER | -
UDP-N-acetylmuramate:NADP+ oxidoreductase | H(+) + NADH(2-) + UDP-N-acetyl-3-O-(1-carboxylatovinyl)-alpha-D-glucosamine ⇌ UDP-N-acetyl-alpha-D-muramate + NAD(+) | intracellular | 1.1.1.158 | CLOST_1659 | -
UDP-N-acetylmuramate:NADP+ oxidoreductase | H(+) + UDP-N-acetyl-3-O-(1-carboxylatovinyl)-alpha-D-glucosamine + NADPH ⇌ NADP(+) + UDP-N-acetyl-alpha-D-muramate | intracellular | 1.1.1.158 | CLOST_1659 or MetaCyc_GJE9_1714_MONOMER | -
undecaprenyl-diphosphate phosphohydrolase | H2O + Undecaprenyl diphosphate ⇌ H(+) + ditrans,octacis-undecaprenyl phosphate + phosphate | intracellular | 3.6.1.27 | CLOST_0915 or MetaCyc_GJE9_958_MONOMER | -
UDPMurAc(oyl-L-Ala-D-gamma-Glu-L-Lys-D-Ala-D-Ala):undecaprenyl-phosphate phospho-N-acetylmuramoyl-pentapeptide-transferase | undecaprenyldiphosphonato-N-acetylmuramoyl-L-alanyl-D-gamma-glutamyl-L-lysyl-D-alanyl-D-alanine + UMP(2-) ⇌ UDP-N-acetyl-alpha-D-muramoyl-L-alanyl-gamma-D-glutamyl-L-lysyl-D-alanyl-D-alanine + ditrans,octacis-undecaprenyl phosphate | intracellular | 2.7.8.13 | CLOST_1898 | -
UDP-N-acetylmuramoyl-L-alanyl-gamma-D-glutamyl-meso-2,6-diaminopimeloyl-D-alanyl-D-alanine:undecaprenyl-phosphate phospho-N-acetylmuramoyl-pentapeptide-transferase | UDP-N-acetylmuramoyl-L-alanyl-D-glutamyl-6-carboxy-L-lysyl-D-alanyl-D-alanine + ditrans,octacis-undecaprenyl phosphate ⇌ N-acetylmuramoyl-L-alanyl-D-glutamyl-meso-2,6-diaminopimelyl-D-alanyl-D-alanine-diphosphoundecaprenol + UMP(2-) | intracellular | 2.7.8.13 | CLOST_1898 or MetaCyc_GJE9_1957_MONOMER | -
UDP-N-acetyl-D-glucosamine:undecaprenyl-diphospho-N-acetylmuramoyl-L-alanyl-gamma-D-glutamyl-meso-2,6-diaminopimeloyl-D-alanyl-D-alanine 4-beta-N-acetylglucosaminlytransferase | H(+) + N-acetylmuramoyl-L-alanyl-D-glutamyl-meso-2,6-diaminopimelyl-D-alanyl-D-alanine-diphosphoundecaprenyl-N-acetylglucosamine + UDP ⇌ N-acetylmuramoyl-L-alanyl-D-glutamyl-meso-2,6-diaminopimelyl-D-alanyl-D-alanine-diphosphoundecaprenol + UDP-N-acetyl-alpha-D-glucosamine(2-) | intracellular | 2.4.1.227 | CLOST_1895 or MetaCyc_GJE9_1954_MONOMER | -
Phosphoenolpyruvate:UDP-N-acetyl-D-glucosamine 1-carboxyvinyl-transferase | UDP-N-acetyl-alpha-D-glucosamine(2-) + phosphoenolpyruvate ⇌ UDP-N-acetyl-3-O-(1-carboxylatovinyl)-alpha-D-glucosamine + phosphate | intracellular | 2.5.1.7 | CLOST_2364 or MetaCyc_GJE9_2435_MONOMER | -
UDP-N-acetyl-D-glucosamine:N-acetyl-alpha-D-muramyl(oyl-L-Ala-gamma-D-Glu-L-Lys-D-Ala-D-Ala)-diphosphoundecaprenol 4-beta-N-acetylglucosaminlytransferase | H(+) + undecaprenyldiphosphonato-N-acetyl-(N-acetylglucosaminyl)muramoyl-L-alanyl-gamma-D-glutamyl-L-lysyl-D-alanyl-D-alanine + UDP ⇌ undecaprenyldiphosphonato-N-acetylmuramoyl-L-alanyl-D-gamma-glutamyl-L-lysyl-D-alanyl-D-alanine + UDP-N-acetyl-alpha-D-glucosamine(2-) | intracellular | 2.4.1.227 | CLOST_1895 or MetaCyc_GJE9_1954_MONOMER | -